One subsystem of GFM_MEintmetabat3864_SEED_model (celawson87/reverseEcology), a genome-scale metabolic model of an organism or community that the file does not name: 8 reactions and 8 genes.
The model file names no subsystems; reactions are grouped by the subsystem or pathway that their identifiers have in BiGG, VMH, KEGG or MetaCyc, so a group may be only a fragment of its pathway.

1. quinolinate synthase, EC 2.5.1.72
   Iminoaspartate + Glycerone-phosphate → Quinolinate + H+ + 2 H2O + Phosphate  (cytosol_0)
   Genes: kb|g.236119.CDS.84

2. ATP:nicotinamide-nucleotide adenylyltransferase, EC 2.7.7.1
   ATP + Nicotinate ribonucleotide ⇌ PPi + Deamido-NAD  (cytosol_0)
   Genes: kb|g.236119.CDS.403

3. Nicotinate D-ribonucleotide phosphohydrolase, EC 3.1.3.5
   H2O + Nicotinate ribonucleotide → Nicotinate D-ribonucleoside + H+ + Phosphate  (cytosol_0)
   Genes: kb|g.236119.CDS.697

4. Nicotinate D-ribonucleoside:orthophosphate ribosyltransferase, EC 2.4.2.1
   Nicotinate D-ribonucleoside + Phosphate ⇌ Ribose 1-phosphate + Niacin  (cytosol_0)
   Genes: kb|g.236119.CDS.605

5. N-Ribosylnicotinamide:orthophosphate ribosyltransferase, EC 2.4.2.1
   Phosphate + N-Ribosylnicotinamide ⇌ Ribose 1-phosphate + Nicotinamide  (cytosol_0)
   Genes: kb|g.236119.CDS.605

6. Nicotinamide ribonucleotide phosphohydrolase, EC 3.1.3.5
   Nicotinamide ribonucleotide + H2O → H+ + Phosphate + N-Ribosylnicotinamide  (cytosol_0)
   Genes: kb|g.236119.CDS.697

7. NADPH:NAD+ oxidoreductase (B-specific), EC 1.6.1.2
   NAD + NADPH ⇌ NADP + NADH  (cytosol_0)
   Genes: (kb|g.236119.CDS.523 or kb|g.236119.CDS.522) or kb|g.236119.CDS.521

8. ATP:NAD+ 2'-phosphotransferase, EC 2.7.1.23
   ATP + NAD ⇌ NADP + ADP  (cytosol_0)
   Genes: kb|g.236119.CDS.18

Subsystem: Nicotinate and nicotinamide metabolism